AGORA2 Escherichia coli IHE3034: Transport, periplasmatic (part 5 of 6)
Organism: Escherichia coli IHE3034
1139 reactions.

reaction | equation | compartment | EC | gene rule | PMID
Menaquinone 7 diffusion extracellular to periplasm | Menaquinone 7 [extracellular space] <-> Menaquinone 7 [periplasm] | several | - | - | -
Morphine 3-Glucuronide diffusion extracellular to periplasm | Morphine 3-Glucuronide [extracellular space] <-> Morphine 3-Glucuronide [periplasm] | several | - | - | -
Glucuronate transport in via proton symport Morphine 3-Glucuronide, periplasmatic | proton [periplasm] + Morphine 3-Glucuronide [periplasm] -> proton [cytosol] + Morphine 3-Glucuronide [cytosol] | several | - | - | -
Morphine 6-Glucuronide diffusion extracellular to periplasm | Morphine 6-Glucuronide [extracellular space] <-> Morphine 6-Glucuronide [periplasm] | several | - | - | -
Glucuronate transport in via proton symport Morphine 6-Glucuronide, periplasmatic | proton [periplasm] + Morphine 6-Glucuronide [periplasm] -> proton [cytosol] + Morphine 6-Glucuronide [cytosol] | several | - | - | -
beta-glucuronidase reaction product export Morphine, periplasmatic | Morphine [cytosol] -> Morphine [periplasm] | several | - | - | -
Morphine diffusion extracellular to periplasm | Morphine [extracellular space] <-> Morphine [periplasm] | several | - | - | -
methanesulfonate diffusion extracellular to periplasm | methanesulfonate [extracellular space] <-> methanesulfonate [periplasm] | several | - | - | -
methanesulfonate transport via ABC system (periplasm), periplasmatic | ATP [cytosol] + Water [cytosol] + methanesulfonate [periplasm] -> ADP [cytosol] + proton [cytosol] + methanesulfonate [cytosol] + hydrogenphosphate [cytosol] | several | - | - | -
Transport of Thf, Extracellular , periplasmatic | 5-Methyltetrahydrofolate [cytosol] -> 5-Methyltetrahydrofolate [periplasm] | several | - | - | -
Metronidazole Beta-D-Glucuronide diffusion extracellular to periplasm | Metronidazole Beta-D-Glucuronide [extracellular space] <-> Metronidazole Beta-D-Glucuronide [periplasm] | several | - | - | -
Glucuronate transport in via proton symport Metronidazole Beta-D-Glucuronide, periplasmatic | proton [periplasm] + Metronidazole Beta-D-Glucuronide [periplasm] -> proton [cytosol] + Metronidazole Beta-D-Glucuronide [cytosol] | several | - | - | -
beta-glucuronidase reaction product export Metronidazole, periplasmatic | Metronidazole [cytosol] -> Metronidazole [periplasm] | several | - | - | -
Metronidazole diffusion extracellular to periplasm | Metronidazole [extracellular space] <-> Metronidazole [periplasm] | several | - | - | -
Sodium diffusion extracellular to periplasm | Sodium [extracellular space] <-> Sodium [periplasm] | several | - | - | -
Nicotinic acid transport by proton symport reversible, periplasmatic | proton [cytosol] + Nicotinate [cytosol] <-> proton [periplasm] + Nicotinate [periplasm] | several | - | - | -
Nicotinate diffusion extracellular to periplasm | Nicotinate [extracellular space] <-> Nicotinate [periplasm] | several | - | - | -
Sodium Proton Antiporter (H:Na Is 1:1), periplasmatic | proton [periplasm] + Sodium [cytosol] <-> proton [cytosol] + Sodium [periplasm] | several | - | - | -
Nicotinamide transport by proton symport reversible, periplasmatic | proton [cytosol] + Nicotinamide [cytosol] <-> proton [periplasm] + Nicotinamide [periplasm] | several | - | - | -
Nicotinamide diffusion extracellular to periplasm | Nicotinamide [extracellular space] <-> Nicotinamide [periplasm] | several | - | - | -
Transport of Ammonium ion, periplasmatic | Ammonium [periplasm] <-> Ammonium [cytosol] | several | - | - | -
Ammonium diffusion extracellular to periplasm | Ammonium [extracellular space] <-> Ammonium [periplasm] | several | - | - | -
NMN diffusion extracellular to periplasm | NMN [extracellular space] <-> NMN [periplasm] | several | - | - | -
NMN permease, periplasmatic | NMN [periplasm] -> NMN [cytosol] | several | - | - | -
Nitrite diffusion extracellular to periplasm | Nitrite [extracellular space] <-> Nitrite [periplasm] | several | - | - | -
nitrite transport in via proton symport, irreversible, periplasmatic | proton [periplasm] + Nitrite [periplasm] -> proton [cytosol] + Nitrite [cytosol] | several | - | - | -
nitrate transport in via nitrite antiport, periplasmatic | Nitrite [cytosol] + Nitrate [periplasm] -> Nitrite [periplasm] + Nitrate [cytosol] | several | - | - | -
Nitrate diffusion extracellular to periplasm | Nitrate [extracellular space] <-> Nitrate [periplasm] | several | - | - | -
nitrate transport via ABC system, periplasmatic | ATP [cytosol] + Water [cytosol] + Nitrate [periplasm] -> ADP [cytosol] + proton [cytosol] + Nitrate [cytosol] + hydrogenphosphate [cytosol] | several | 3.6.3.26 | - | -
nitrate transport in via proton symport, periplasmatic | proton [periplasm] + Nitrate [periplasm] -> proton [cytosol] + Nitrate [cytosol] | several | - | - | -
Nisoldipine (M5) Glucuronide diffusion extracellular to periplasm | Nisoldipine (M5) Glucuronide [extracellular space] <-> Nisoldipine (M5) Glucuronide [periplasm] | several | - | - | -
Glucuronate transport in via proton symport Nisoldipine (M5) Glucuronide, periplasmatic | proton [periplasm] + Nisoldipine (M5) Glucuronide [periplasm] -> proton [cytosol] + Nisoldipine (M5) Glucuronide [cytosol] | several | - | - | -
beta-glucuronidase reaction product export Nisoldipine (M5), periplasmatic | Nisoldipine (M5) [cytosol] -> Nisoldipine (M5) [periplasm] | several | - | - | -
Nisoldipine (M5) diffusion extracellular to periplasm | Nisoldipine (M5) [extracellular space] <-> Nisoldipine (M5) [periplasm] | several | - | - | -
Norverapamil Glucuronide diffusion extracellular to periplasm | Norverapamil Glucuronide [extracellular space] <-> Norverapamil Glucuronide [periplasm] | several | - | - | -
Glucuronate transport in via proton symport Norverapamil Glucuronide, periplasmatic | proton [periplasm] + Norverapamil Glucuronide [periplasm] -> proton [cytosol] + Norverapamil Glucuronide [cytosol] | several | - | - | -
Norverapamil diffusion extracellular to periplasm | Norverapamil [extracellular space] <-> Norverapamil [periplasm] | several | - | - | -
N-Hydroxylated Phenacetin Glucuronide diffusion extracellular to periplasm | N-Hydroxylated Phenacetin Glucuronide [extracellular space] <-> N-Hydroxylated Phenacetin Glucuronide [periplasm] | several | - | - | -
Glucuronate transport in via proton symport N-Hydroxylated Phenacetin Glucuronide, periplasmatic | N-Hydroxylated Phenacetin Glucuronide [periplasm] + proton [periplasm] -> N-Hydroxylated Phenacetin Glucuronide [cytosol] + proton [cytosol] | several | - | - | -
beta-glucuronidase reaction product export N-Hydroxylated Phenacetin, periplasmatic | N-Hydroxylated Phenacetin [cytosol] -> N-Hydroxylated Phenacetin [periplasm] | several | - | - | -
N-Hydroxylated Phenacetin diffusion extracellular to periplasm | N-Hydroxylated Phenacetin [extracellular space] <-> N-Hydroxylated Phenacetin [periplasm] | several | - | - | -
O2 transport in via diffusion, periplasmatic | O2 [periplasm] -> O2 [cytosol] | several | - | - | -
O2 diffusion extracellular to periplasm | O2 [extracellular space] <-> O2 [periplasm] | several | - | - | -
octadecanoate (n-C18:0) diffusion extracellular to periplasm | octadecanoate (n-C18:0) [extracellular space] <-> octadecanoate (n-C18:0) [periplasm] | several | - | - | -
Octadecanoate transport via proton symport, periplasmatic | proton [periplasm] + octadecanoate (n-C18:0) [periplasm] -> proton [cytosol] + octadecanoate (n-C18:0) [cytosol] | several | - | - | -
O-Desmethylepigalantamine Glucuronide diffusion extracellular to periplasm | O-Desmethylepigalantamine Glucuronide [extracellular space] <-> O-Desmethylepigalantamine Glucuronide [periplasm] | several | - | - | -
Glucuronate transport in via proton symport O-Desmethylepigalantamine Glucuronide, periplasmatic | proton [periplasm] + O-Desmethylepigalantamine Glucuronide [periplasm] -> proton [cytosol] + O-Desmethylepigalantamine Glucuronide [cytosol] | several | - | - | -
beta-glucuronidase reaction product export O-Desmethylepigalantamine, periplasmatic | O-Desmethylepigalantamine [cytosol] -> O-Desmethylepigalantamine [periplasm] | several | - | - | -
O-Desmethylepigalantamine diffusion extracellular to periplasm | O-Desmethylepigalantamine [extracellular space] <-> O-Desmethylepigalantamine [periplasm] | several | - | - | -
O-Desmethylgalantamine Glucuronide diffusion extracellular to periplasm | O-Desmethylgalantamine Glucuronide [extracellular space] <-> O-Desmethylgalantamine Glucuronide [periplasm] | several | - | - | -
Glucuronate transport in via proton symport O-Desmethylgalantamine Glucuronide, periplasmatic | proton [periplasm] + O-Desmethylgalantamine Glucuronide [periplasm] -> proton [cytosol] + O-Desmethylgalantamine Glucuronide [cytosol] | several | - | - | -
beta-glucuronidase reaction product export O-Desmethylgalantamine, periplasmatic | O-Desmethylgalantamine [cytosol] -> O-Desmethylgalantamine [periplasm] | several | - | - | -
O-Desmethylgalantamine diffusion extracellular to periplasm | O-Desmethylgalantamine [extracellular space] <-> O-Desmethylgalantamine [periplasm] | several | - | - | -
Etravarine Monohydroxylated Glucuronide (M7) diffusion extracellular to periplasm | Etravarine Monohydroxylated Glucuronide (M7) [extracellular space] <-> Etravarine Monohydroxylated Glucuronide (M7) [periplasm] | several | - | - | -
Glucuronate transport in via proton symport Etravarine Monohydroxylated Glucuronide (M7), periplasmatic | proton [periplasm] + Etravarine Monohydroxylated Glucuronide (M7) [periplasm] -> proton [cytosol] + Etravarine Monohydroxylated Glucuronide (M7) [cytosol] | several | - | - | -
beta-glucuronidase reaction product export Etravarine Monohydroxylated (M1  M2  M3), periplasmatic | Etravarine Monohydroxylated (M1, M2, M3) [cytosol] -> Etravarine Monohydroxylated (M1, M2, M3) [periplasm] | several | - | - | -
Etravarine Monohydroxylated (M1, M2, M3) diffusion extracellular to periplasm | Etravarine Monohydroxylated (M1, M2, M3) [extracellular space] <-> Etravarine Monohydroxylated (M1, M2, M3) [periplasm] | several | - | - | -
Phenobarbital O-Glucuronide diffusion extracellular to periplasm | Phenobarbital O-Glucuronide [extracellular space] <-> Phenobarbital O-Glucuronide [periplasm] | several | - | - | -
Glucuronate transport in via proton symport Phenobarbital O-Glucuronide, periplasmatic | proton [periplasm] + Phenobarbital O-Glucuronide [periplasm] -> proton [cytosol] + Phenobarbital O-Glucuronide [cytosol] | several | - | - | -
beta-glucuronidase reaction product export P-Hydroxyphenobarbital, periplasmatic | P-Hydroxyphenobarbital [cytosol] -> P-Hydroxyphenobarbital [periplasm] | several | - | - | -
P-Hydroxyphenobarbital diffusion extracellular to periplasm | P-Hydroxyphenobarbital [extracellular space] <-> P-Hydroxyphenobarbital [periplasm] | several | - | - | -
Oxalate secretion by diffusion, periplasmatic | oxalate(2-) [cytosol] -> oxalate(2-) [periplasm] | several | - | - | -
oxalate(2-) diffusion extracellular to periplasm | oxalate(2-) [extracellular space] <-> oxalate(2-) [periplasm] | several | - | - | -
phenylacetate diffusion extracellular to periplasm | phenylacetate [extracellular space] <-> phenylacetate [periplasm] | several | - | - | -
phenylacetate transport in via proton symporter, periplasmatic | proton [periplasm] + phenylacetate [periplasm] <-> proton [cytosol] + phenylacetate [cytosol] | several | - | - | -
Lead diffusion extracellular to periplasm | Lead [extracellular space] <-> Lead [periplasm] | several | - | - | -
Lead (Pb+2) ABC transporter, periplasmatic | ATP [cytosol] + Water [cytosol] + Lead [cytosol] -> ADP [cytosol] + proton [cytosol] + Lead [periplasm] + hydrogenphosphate [cytosol] | several | - | - | -
p-Cresol diffusion extracellular to periplasm | p-Cresol [extracellular space] <-> p-Cresol [periplasm] | several | - | - | -
p-cresol transport via proton symport, periplasmatic | proton [periplasm] + p-Cresol [periplasm] <-> proton [cytosol] + p-Cresol [cytosol] | several | - | - | -
Protoheme diffusion extracellular to periplasm | Protoheme [extracellular space] <-> Protoheme [periplasm] | several | - | - | -
Heme transport via ABC system, periplasmatic | ATP [cytosol] + Water [cytosol] + Protoheme [periplasm] -> ADP [cytosol] + proton [cytosol] + Protoheme [cytosol] + hydrogenphosphate [cytosol] | several | - | - | -
L-phenylalanine diffusion extracellular to periplasm | L-phenylalanine [extracellular space] <-> L-phenylalanine [periplasm] | several | - | - | -
L-phenylalanine transport via proton symport, periplasmatic | proton [periplasm] + L-phenylalanine [periplasm] -> proton [cytosol] + L-phenylalanine [cytosol] | several | - | - | -
Transport of L-Phenylalanine  via Diffusion, periplasmatic | L-phenylalanine [periplasm] <-> L-phenylalanine [cytosol] | several | - | - | -
3-(3-Hydroxyphenyl)Propionate Glucuronide diffusion extracellular to periplasm | 3-(3-Hydroxyphenyl)Propionate Glucuronide [extracellular space] <-> 3-(3-Hydroxyphenyl)Propionate Glucuronide [periplasm] | several | - | - | -
Glucuronate transport in via proton symport 3-(3-Hydroxyphenyl)Propionate Glucuronide, periplasmatic | proton [periplasm] + 3-(3-Hydroxyphenyl)Propionate Glucuronide [periplasm] -> proton [cytosol] + 3-(3-Hydroxyphenyl)Propionate Glucuronide [cytosol] | several | - | - | -
beta-glucuronidase reaction product export 3-(3-hydroxyphenyl)propionate, periplasmatic | p-hydroxyphenylpropionic acid [cytosol] -> p-hydroxyphenylpropionic acid [periplasm] | several | - | - | -
p-hydroxyphenylpropionic acid diffusion extracellular to periplasm | p-hydroxyphenylpropionic acid [extracellular space] <-> p-hydroxyphenylpropionic acid [periplasm] | several | - | - | -
Phenacetin Glucuronide diffusion extracellular to periplasm | Phenacetin Glucuronide [extracellular space] <-> Phenacetin Glucuronide [periplasm] | several | - | - | -
Glucuronate transport in via proton symport Phenacetin Glucuronide, periplasmatic | proton [periplasm] + Phenacetin Glucuronide [periplasm] -> proton [cytosol] + Phenacetin Glucuronide [cytosol] | several | - | - | -
Pimelate diffusion extracellular to periplasm | Pimelate [extracellular space] <-> Pimelate [periplasm] | several | - | - | -
pimelate transport via diffusion, reversible, periplasmatic | Pimelate [periplasm] <-> Pimelate [cytosol] | several | - | - | -
phosphate transport via ABC system, periplasmatic | ATP [cytosol] + Water [cytosol] + hydrogenphosphate [periplasm] -> ADP [cytosol] + proton [cytosol] + 2 hydrogenphosphate [cytosol] | several | - | - | -
PIt6b irreversible, periplasmatic | proton [periplasm] + hydrogenphosphate [periplasm] -> proton [cytosol] + hydrogenphosphate [cytosol] | several | - | - | -
PIt7ir, periplasmatic | 3 Sodium [periplasm] + hydrogenphosphate [periplasm] -> 3 Sodium [cytosol] + hydrogenphosphate [cytosol] | several | - | - | -
hydrogenphosphate diffusion extracellular to periplasm | hydrogenphosphate [extracellular space] <-> hydrogenphosphate [periplasm] | several | - | - | -
(R)-Pantothenate diffusion extracellular to periplasm | (R)-Pantothenate [extracellular space] <-> (R)-Pantothenate [periplasm] | several | - | - | -
Pantothenate sodium symporter, periplasmatic | Sodium [periplasm] + (R)-Pantothenate [periplasm] -> Sodium [cytosol] + (R)-Pantothenate [cytosol] | several | - | - | -
Propionate transport via proton symport reversible, periplasmatic | proton [cytosol] + Propionate [cytosol] <-> proton [periplasm] + Propionate [periplasm] | several | - | - | -
propionate diffusion extracellular to periplasm | Propionate [extracellular space] <-> Propionate [periplasm] | several | - | - | -
Diphosphate exporter, periplasmatic | Diphosphate [cytosol] -> Diphosphate [periplasm] | several | - | - | -
Diphosphate diffusion extracellular to periplasm | Diphosphate [extracellular space] <-> Diphosphate [periplasm] | several | - | - | -
Phenylpropanoate diffusion extracellular to periplasm | Phenylpropanoate [extracellular space] <-> Phenylpropanoate [periplasm] | several | - | - | -
3-phenylpropionate transport via proton symport, reversible, periplasmatic | proton [periplasm] + Phenylpropanoate [periplasm] <-> proton [cytosol] + Phenylpropanoate [cytosol] | several | - | - | -
Probenecid Acyl Beta-D-Glucuronide diffusion extracellular to periplasm | Probenecid Acyl Beta-D-Glucuronide [extracellular space] <-> Probenecid Acyl Beta-D-Glucuronide [periplasm] | several | - | - | -
Glucuronate transport in via proton symport Probenecid Acyl Beta-D-Glucuronide, periplasmatic | proton [periplasm] + Probenecid Acyl Beta-D-Glucuronide [periplasm] -> proton [cytosol] + Probenecid Acyl Beta-D-Glucuronide [cytosol] | several | - | - | -
beta-glucuronidase reaction product export Probenecid, periplasmatic | Probenecid [cytosol] -> Probenecid [periplasm] | several | - | - | -
Probenecid diffusion extracellular to periplasm | Probenecid [extracellular space] <-> Probenecid [periplasm] | several | - | - | -
Prontosil Glucuronide diffusion extracellular to periplasm | Prontosil Glucuronide [extracellular space] <-> Prontosil Glucuronide [periplasm] | several | - | - | -
Glucuronate transport in via proton symport Prontosil Glucuronide, periplasmatic | proton [periplasm] + Prontosil Glucuronide [periplasm] -> proton [cytosol] + Prontosil Glucuronide [cytosol] | several | - | - | -
beta-glucuronidase reaction product export Prontosil, periplasmatic | Prontosil [cytosol] -> Prontosil [periplasm] | several | - | - | -
Prontosil diffusion extracellular to periplasm | Prontosil [extracellular space] <-> Prontosil [periplasm] | several | - | - | -
Propranolol Glucuronide diffusion extracellular to periplasm | Propranolol Glucuronide [extracellular space] <-> Propranolol Glucuronide [periplasm] | several | - | - | -
Glucuronate transport in via proton symport Propranolol Glucuronide, periplasmatic | proton [periplasm] + Propranolol Glucuronide [periplasm] -> proton [cytosol] + Propranolol Glucuronide [cytosol] | several | - | - | -
beta-glucuronidase reaction product export Propranolol, periplasmatic | Propranolol [cytosol] -> Propranolol [periplasm] | several | - | - | -
Propranolol diffusion extracellular to periplasm | Propranolol [extracellular space] <-> Propranolol [periplasm] | several | - | - | -
L-proline diffusion extracellular to periplasm | L-proline [extracellular space] <-> L-proline [periplasm] | several | - | - | -
Transport of Proline via Pat4, periplasmatic | L-proline [periplasm] <-> L-proline [cytosol] | several | - | - | -
L-proline transport via ABC system, periplasmatic | ATP [cytosol] + Water [cytosol] + L-proline [periplasm] -> ADP [cytosol] + proton [cytosol] + hydrogenphosphate [cytosol] + L-proline [cytosol] | several | - | - | -
L proline transport in via proton symport, periplasmatic | proton [periplasm] + L-proline [periplasm] -> proton [cytosol] + L-proline [cytosol] | several | - | - | -
Na+/Proline-L Symporter, periplasmatic | Sodium [periplasm] + L-proline [periplasm] -> Sodium [cytosol] + L-proline [cytosol] | several | - | - | -
Paroxetine Mii Glucuronide diffusion extracellular to periplasm | Paroxetine Mii Glucuronide [extracellular space] <-> Paroxetine Mii Glucuronide [periplasm] | several | - | - | -
Glucuronate transport in via proton symport Paroxetine Mii Glucuronide, periplasmatic | proton [periplasm] + Paroxetine Mii Glucuronide [periplasm] -> proton [cytosol] + Paroxetine Mii Glucuronide [cytosol] | several | - | - | -
beta-glucuronidase reaction product export Paroxetine Mii, periplasmatic | Paroxetine Mii [cytosol] -> Paroxetine Mii [periplasm] | several | - | - | -
Paroxetine Mii diffusion extracellular to periplasm | Paroxetine Mii [extracellular space] <-> Paroxetine Mii [periplasm] | several | - | - | -
Paroxetine Mi Glucuronide diffusion extracellular to periplasm | Paroxetine Mi Glucuronide [extracellular space] <-> Paroxetine Mi Glucuronide [periplasm] | several | - | - | -
Glucuronate transport in via proton symport Paroxetine Mi Glucuronide, periplasmatic | proton [periplasm] + Paroxetine Mi Glucuronide [periplasm] -> proton [cytosol] + Paroxetine Mi Glucuronide [cytosol] | several | - | - | -
beta-glucuronidase reaction product export Paroxetine Mi, periplasmatic | Paroxetine Mi [cytosol] -> Paroxetine Mi [periplasm] | several | - | - | -
Paroxetine Mi diffusion extracellular to periplasm | Paroxetine Mi [extracellular space] <-> Paroxetine Mi [periplasm] | several | - | - | -
pitavastatin-glucuronide diffusion extracellular to periplasm | pitavastatin-glucuronide [extracellular space] <-> pitavastatin-glucuronide [periplasm] | several | - | - | -
Glucuronate transport in via proton symport pitavastatin-glucuronide, periplasmatic | proton [periplasm] + pitavastatin-glucuronide [periplasm] -> proton [cytosol] + pitavastatin-glucuronide [cytosol] | several | - | - | -
beta-glucuronidase reaction product export pitavastatin, periplasmatic | pitavastatin [cytosol] -> pitavastatin [periplasm] | several | - | - | -
pitavastatin diffusion extracellular to periplasm | pitavastatin [extracellular space] <-> pitavastatin [periplasm] | several | - | - | -
pravastatin glucuronide diffusion extracellular to periplasm | pravastatin glucuronide [extracellular space] <-> pravastatin glucuronide [periplasm] | several | - | - | -
Glucuronate transport in via proton symport pravastatin glucuronide, periplasmatic | proton [periplasm] + pravastatin glucuronide [periplasm] -> proton [cytosol] + pravastatin glucuronide [cytosol] | several | - | - | -
beta-glucuronidase reaction product export pravastatin, periplasmatic | pravastatin [cytosol] -> pravastatin [periplasm] | several | - | - | -
pravastatin diffusion extracellular to periplasm | pravastatin [extracellular space] <-> pravastatin [periplasm] | several | - | - | -
Pyridoxamine diffusion extracellular to periplasm | Pyridoxamine [extracellular space] <-> Pyridoxamine [periplasm] | several | - | - | -
Pyridoxamine transport via ECF transporter, periplasmatic | ATP [cytosol] + Water [cytosol] + Pyridoxamine [periplasm] -> ADP [cytosol] + proton [cytosol] + hydrogenphosphate [cytosol] + Pyridoxamine [cytosol] | several | - | - | -
Pyridoxine diffusion extracellular to periplasm | Pyridoxine [extracellular space] <-> Pyridoxine [periplasm] | several | - | - | -
Pyridoxine transport via ECF transporter, periplasmatic | ATP [cytosol] + Water [cytosol] + Pyridoxine [periplasm] -> ADP [cytosol] + proton [cytosol] + hydrogenphosphate [cytosol] + Pyridoxine [cytosol] | several | - | - | -
Pyridoxal diffusion extracellular to periplasm | Pyridoxal [extracellular space] <-> Pyridoxal [periplasm] | several | - | - | -
Pyridoxal transport via ECF transporter, periplasmatic | ATP [cytosol] + Water [cytosol] + Pyridoxal [periplasm] -> ADP [cytosol] + proton [cytosol] + hydrogenphosphate [cytosol] + Pyridoxal [cytosol] | several | - | - | -
Lactam N-Glucuronide Of R406 diffusion extracellular to periplasm | Lactam N-Glucuronide Of R406 [extracellular space] <-> Lactam N-Glucuronide Of R406 [periplasm] | several | - | - | -
Glucuronate transport in via proton symport Lactam N-Glucuronide Of R406, periplasmatic | proton [periplasm] + Lactam N-Glucuronide Of R406 [periplasm] -> proton [cytosol] + Lactam N-Glucuronide Of R406 [cytosol] | several | - | - | -
beta-glucuronidase reaction product export R406, periplasmatic | R406 [cytosol] -> R406 [periplasm] | several | - | - | -
R406 diffusion extracellular to periplasm | R406 [extracellular space] <-> R406 [periplasm] | several | - | - | -
Glucuronide R529 diffusion extracellular to periplasm | Glucuronide R529 [extracellular space] <-> Glucuronide R529 [periplasm] | several | - | - | -
Glucuronate transport in via proton symport Glucuronide R529, periplasmatic | proton [periplasm] + Glucuronide R529 [periplasm] -> proton [cytosol] + Glucuronide R529 [cytosol] | several | - | - | -
beta-glucuronidase reaction product export R529, periplasmatic | R529 [cytosol] -> R529 [periplasm] | several | - | - | -
R529 diffusion extracellular to periplasm | R529 [extracellular space] <-> R529 [periplasm] | several | - | - | -
R788 (Fostamatinib) diffusion extracellular to periplasm | R788 (Fostamatinib) [extracellular space] <-> R788 (Fostamatinib) [periplasm] | several | - | - | -
regorafenib-N-?î?Ö-glucuronide diffusion extracellular to periplasm | regorafenib-N-ß-glucuronide [extracellular space] <-> regorafenib-N-ß-glucuronide [periplasm] | several | - | - | -
Glucuronate transport in via proton symport regorafenib-glucuronide, periplasmatic | proton [periplasm] + regorafenib-N-ß-glucuronide [periplasm] -> proton [cytosol] + regorafenib-N-ß-glucuronide [cytosol] | several | - | - | -
beta-glucuronidase reaction product export regorafenib, periplasmatic | Regorafenib [cytosol] -> Regorafenib [periplasm] | several | - | - | -
Regorafenib diffusion extracellular to periplasm | Regorafenib [extracellular space] <-> Regorafenib [periplasm] | several | - | - | -
Repaglinide Acyl-Beta-D-Glucuronide diffusion extracellular to periplasm | Repaglinide Acyl-Beta-D-Glucuronide [extracellular space] <-> Repaglinide Acyl-Beta-D-Glucuronide [periplasm] | several | - | - | -
Glucuronate transport in via proton symport Repaglinide Acyl-Beta-D-Glucuronide, periplasmatic | proton [periplasm] + Repaglinide Acyl-Beta-D-Glucuronide [periplasm] -> proton [cytosol] + Repaglinide Acyl-Beta-D-Glucuronide [cytosol] | several | - | - | -
beta-glucuronidase reaction product export Repaglinide, periplasmatic | Repaglinide [cytosol] -> Repaglinide [periplasm] | several | - | - | -
Repaglinide diffusion extracellular to periplasm | Repaglinide [extracellular space] <-> Repaglinide [periplasm] | several | - | - | -
Riboflavin diffusion extracellular to periplasm | Riboflavin [extracellular space] <-> Riboflavin [periplasm] | several | - | - | -
riboflavin transport in via proton symport reversible, periplasmatic | proton [periplasm] + Riboflavin [periplasm] <-> proton [cytosol] + Riboflavin [cytosol] | several | - | - | -
D-ribose diffusion extracellular to periplasm | D-ribose [extracellular space] <-> D-ribose [periplasm] | several | - | - | -
D-ribose transport via ABC system, periplasmatic | ATP [cytosol] + Water [cytosol] + D-ribose [periplasm] -> ADP [cytosol] + proton [cytosol] + hydrogenphosphate [cytosol] + D-ribose [cytosol] | several | 3.6.3.17 | - | -
D-ribose transport out via ABC system, periplasmatic | ATP [cytosol] + Water [cytosol] + D-ribose [cytosol] -> ADP [cytosol] + proton [cytosol] + hydrogenphosphate [cytosol] + D-ribose [periplasm] | several | - | - | -
L-Rhamnose diffusion extracellular to periplasm | L-Rhamnose [extracellular space] <-> L-Rhamnose [periplasm] | several | - | - | -
L-rhamnose transport via proton symport, periplasmatic | proton [periplasm] + L-Rhamnose [periplasm] <-> proton [cytosol] + L-Rhamnose [cytosol] | several | - | - | -
SKF 104557 Carbamyl Glucuronide diffusion extracellular to periplasm | SKF 104557 Carbamyl Glucuronide [extracellular space] <-> SKF 104557 Carbamyl Glucuronide [periplasm] | several | - | - | -
Glucuronate transport in via proton symport SKF 104557 Carbamyl Glucuronide, periplasmatic | proton [periplasm] + SKF 104557 Carbamyl Glucuronide [periplasm] -> proton [cytosol] + SKF 104557 Carbamyl Glucuronide [cytosol] | several | - | - | -
beta-glucuronidase reaction product export SKF 104557  (N-Despropyl Ropinirole), periplasmatic | SKF 104557 (N-Despropyl Ropinirole) [cytosol] -> SKF 104557 (N-Despropyl Ropinirole) [periplasm] | several | - | - | -
SKF 104557  (N-Despropyl Ropinirole) diffusion extracellular to periplasm | SKF 104557 (N-Despropyl Ropinirole) [extracellular space] <-> SKF 104557 (N-Despropyl Ropinirole) [periplasm] | several | - | - | -
SKF 96990 Glucuronide diffusion extracellular to periplasm | SKF 96990 Glucuronide [extracellular space] <-> SKF 96990 Glucuronide [periplasm] | several | - | - | -
Glucuronate transport in via proton symport SKF 96990 Glucuronide, periplasmatic | proton [periplasm] + SKF 96990 Glucuronide [periplasm] -> proton [cytosol] + SKF 96990 Glucuronide [cytosol] | several | - | - | -
beta-glucuronidase reaction product export SKF 96990, periplasmatic | SKF 96990 [cytosol] -> SKF 96990 [periplasm] | several | - | - | -
SKF 96990 diffusion extracellular to periplasm | SKF 96990 [extracellular space] <-> SKF 96990 [periplasm] | several | - | - | -
SKF 89124 Glucuronide diffusion extracellular to periplasm | SKF 89124 Glucuronide [extracellular space] <-> SKF 89124 Glucuronide [periplasm] | several | - | - | -
Glucuronate transport in via proton symport SKF 89124 Glucuronide, periplasmatic | proton [periplasm] + SKF 89124 Glucuronide [periplasm] -> proton [cytosol] + SKF 89124 Glucuronide [cytosol] | several | - | - | -
beta-glucuronidase reaction product export Hydroxy Ropinirole, periplasmatic | Hydroxy Ropinirole [cytosol] -> Hydroxy Ropinirole [periplasm] | several | - | - | -
Hydroxy Ropinirole diffusion extracellular to periplasm | Hydroxy Ropinirole [extracellular space] <-> Hydroxy Ropinirole [periplasm] | several | - | - | -
rosuvastatin-glucuronide diffusion extracellular to periplasm | rosuvastatin-glucuronide [extracellular space] <-> rosuvastatin-glucuronide [periplasm] | several | - | - | -
Glucuronate transport in via proton symport rosuvastatin-glucuronide, periplasmatic | proton [periplasm] + rosuvastatin-glucuronide [periplasm] -> proton [cytosol] + rosuvastatin-glucuronide [cytosol] | several | - | - | -
beta-glucuronidase reaction product export rosuvastatin, periplasmatic | rosuvastatin [cytosol] -> rosuvastatin [periplasm] | several | - | - | -
rosuvastatin diffusion extracellular to periplasm | rosuvastatin [extracellular space] <-> rosuvastatin [periplasm] | several | - | - | -
R-6-Hydroxywarfarin Glucuronate diffusion extracellular to periplasm | R-6-Hydroxywarfarin Glucuronate [extracellular space] <-> R-6-Hydroxywarfarin Glucuronate [periplasm] | several | - | - | -
Glucuronate transport in via proton symport R-6-Hydroxywarfarin Glucuronate, periplasmatic | R-6-Hydroxywarfarin Glucuronate [periplasm] + proton [periplasm] -> R-6-Hydroxywarfarin Glucuronate [cytosol] + proton [cytosol] | several | - | - | -
beta-glucuronidase reaction product export R-6-Hydroxywarfarin, periplasmatic | R-6-Hydroxywarfarin [cytosol] -> R-6-Hydroxywarfarin [periplasm] | several | - | - | -
R-6-Hydroxywarfarin diffusion extracellular to periplasm | R-6-Hydroxywarfarin [extracellular space] <-> R-6-Hydroxywarfarin [periplasm] | several | - | - | -
R-7-Hydroxy Warfarin Glucuronate diffusion extracellular to periplasm | R-7-Hydroxy Warfarin Glucuronate [extracellular space] <-> R-7-Hydroxy Warfarin Glucuronate [periplasm] | several | - | - | -
Glucuronate transport in via proton symport R-7-Hydroxy Warfarin Glucuronate, periplasmatic | R-7-Hydroxy Warfarin Glucuronate [periplasm] + proton [periplasm] -> R-7-Hydroxy Warfarin Glucuronate [cytosol] + proton [cytosol] | several | - | - | -
beta-glucuronidase reaction product export R-7-Hydroxywarfarin, periplasmatic | R-7-Hydroxywarfarin [cytosol] -> R-7-Hydroxywarfarin [periplasm] | several | - | - | -
R-7-Hydroxywarfarin diffusion extracellular to periplasm | R-7-Hydroxywarfarin [extracellular space] <-> R-7-Hydroxywarfarin [periplasm] | several | - | - | -
R-8-Hydroxywarfarin Glucuronate diffusion extracellular to periplasm | R-8-Hydroxywarfarin Glucuronate [extracellular space] <-> R-8-Hydroxywarfarin Glucuronate [periplasm] | several | - | - | -
Glucuronate transport in via proton symport R-8-Hydroxywarfarin Glucuronate, periplasmatic | R-8-Hydroxywarfarin Glucuronate [periplasm] + proton [periplasm] -> R-8-Hydroxywarfarin Glucuronate [cytosol] + proton [cytosol] | several | - | - | -
beta-glucuronidase reaction product export R-8-Hydroxywarfarin, periplasmatic | R-8-Hydroxywarfarin [cytosol] -> R-8-Hydroxywarfarin [periplasm] | several | - | - | -
R-8-Hydroxywarfarin diffusion extracellular to periplasm | R-8-Hydroxywarfarin [extracellular space] <-> R-8-Hydroxywarfarin [periplasm] | several | - | - | -
Salicin diffusion extracellular to periplasm | Salicin [extracellular space] <-> Salicin [periplasm] | several | - | - | -
salicin transport via PEP:Pyr PTS, periplasmatic | Phosphoenolpyruvate [cytosol] + Salicin [periplasm] -> Pyruvate [cytosol] + Salicin 6-phosphate [cytosol] | several | - | - | -
D-glucitol diffusion extracellular to periplasm | D-glucitol [extracellular space] <-> D-glucitol [periplasm] | several | - | - | -
D sorbitol transport via PEPPyr PTS, periplasmatic | Phosphoenolpyruvate [cytosol] + D-glucitol [periplasm] -> Pyruvate [cytosol] + D-Sorbitol 6-phosphate [cytosol] | several | - | - | -
beta-glucuronidase reaction product export Sb-611855 (Intermediate Of M3), periplasmatic | Sb-611855 (Intermediate Of M3) [cytosol] -> Sb-611855 (Intermediate Of M3) [periplasm] | several | - | - | -
Sb-611855 (Intermediate Of M3) diffusion extracellular to periplasm | Sb-611855 (Intermediate Of M3) [extracellular space] <-> Sb-611855 (Intermediate Of M3) [periplasm] | several | - | - | -
beta-glucuronidase reaction product export Sb_Y (Intermediate Of M4), periplasmatic | Sb_Y (Intermediate Of M4) [cytosol] -> Sb_Y (Intermediate Of M4) [periplasm] | several | - | - | -
Sb_Y (Intermediate Of M4) diffusion extracellular to periplasm | Sb_Y (Intermediate Of M4) [extracellular space] <-> Sb_Y (Intermediate Of M4) [periplasm] | several | - | - | -
SCH 488128 diffusion extracellular to periplasm | SCH 488128 [extracellular space] <-> SCH 488128 [periplasm] | several | - | - | -
Glucuronate transport in via proton symport SCH 488128, periplasmatic | proton [periplasm] + SCH 488128 [periplasm] -> proton [cytosol] + SCH 488128 [cytosol] | several | - | - | -
SCH 57871 Glucuronide diffusion extracellular to periplasm | SCH 57871 Glucuronide [extracellular space] <-> SCH 57871 Glucuronide [periplasm] | several | - | - | -
Glucuronate transport in via proton symport SCH 57871 Glucuronide, periplasmatic | proton [periplasm] + SCH 57871 Glucuronide [periplasm] -> proton [cytosol] + SCH 57871 Glucuronide [cytosol] | several | - | - | -
beta-glucuronidase reaction product export SCH 57871, periplasmatic | SCH 57871 [cytosol] -> SCH 57871 [periplasm] | several | - | - | -
SCH 57871 diffusion extracellular to periplasm | SCH 57871 [extracellular space] <-> SCH 57871 [periplasm] | several | - | - | -
selenite diffusion extracellular to periplasm | selenite [extracellular space] <-> selenite [periplasm] | several | - | - | -